Beta-alanine metabolism in Streptococcus agalactiae LMG 15090
Subsystem of AGORA2 Streptococcus agalactiae LMG 15090, a genome-scale metabolic model of Streptococcus agalactiae LMG 15090, version 2.01. It holds 7 reactions and 11 genes.

1. Aminobutyraldehyde Dehydrogenase, EC 1.2.1.-, 1.2.1.19, 1.2.1.3
   4-Aminobutanal + Water + Nicotinamide adenine dinucleotide -> 4-Aminobutanoate + 2 proton + Nicotinamide adenine dinucleotide - reduced  (cytosol)
   Genes: WP_000323650.1 or (WP_000542450.1 or SAG0086_RS111510)

2. 4-Aminobutyraldehyde:nad[c]+ oxidoreductase, EC 1.2.1.3
   4-Aminobutanal + Water + Nicotinamide adenine dinucleotide phosphate <-> 4-Aminobutanoate + 2 proton + Nicotinamide adenine dinucleotide phosphate - reduced  (cytosol)
   Genes: WP_000323650.1

3. beta-Alanyl-CoA cmmonia-lyase
   beta-Alanyl-CoA <-> proton + Ammonium + acryloyl-CoA(4-)  (cytosol)
   Genes: SAG0086_RS115460 or WP_000164574.1

4. beta-Alanyl-N(pai)-methyl-L-histidine hydrolase
   Anserine + Water <-> 3-Methylhistidine + beta-alanine  (cytosol)
   Genes: SAG0086_RS113965

5. N-(D-1-carboxyethyl)-beta-alanine:NAD+ oxidoreductase(beta-alanine-forming)
   beta-Alanopine + Water + Nicotinamide adenine dinucleotide <-> beta-alanine + proton + Nicotinamide adenine dinucleotide - reduced + Pyruvate  (cytosol)
   Genes: QOR44_RS06445 [WP_000166043.1] or WP_000358401.1 or SAG0086_RS112660

6. N-Acetyl-beta-alanine amidohydrolase
   Water + N-Acetyl-beta-alanine <-> Acetate + beta-alanine  (cytosol)
   Genes: SAG0086_RS115885 or nagA [WP_000170470.1]

7. Beta-Aminopropion Aldehyde:NAD+ Oxidoreductase
   beta-Aminopropion aldehyde + Water + Nicotinamide adenine dinucleotide -> beta-alanine + 2 proton + Nicotinamide adenine dinucleotide - reduced  (cytosol)
   Genes: WP_000323650.1

Genes: WP_000323650.1, WP_000542450.1, SAG0086_RS111510, SAG0086_RS115460, WP_000164574.1, SAG0086_RS113965, QOR44_RS06445, WP_000358401.1, SAG0086_RS112660, SAG0086_RS115885, nagA